Pathway: Metabolic pathways - Campylobacter jejuni subsp. jejuni 00-2426 (part 1 of 5)
KEGG pathway cjej01100
Organism: Campylobacter jejuni subsp. jejuni 00-2426 (Prokaryotes > Bacteria > Campylobacterota > Campylobacter)
The steps and any description are KEGG's general ones. This genome's genes are matched to them by orthology.
Class: Pathway map

[Fatty acid biosynthesis, elongation (module M00083, complete in this genome)]
1) Acetyl-[acyl-carrier protein] + Malonyl-[acyl-carrier protein] <=> Acetoacetyl-[acp]. Acetyl-[acyl-carrier protein] + Malonyl-[acyl-carrier protein] <=> Acetoacetyl-[acp] + CO2 + Acyl-carrier protein (R04355, EC 2.3.1.179). Catalysed by 3-oxoacyl-[acyl-carrier-protein] synthase II: N564_00424.
2) Acetoacetyl-[acp] <=> (3R)-3-Hydroxybutanoyl-[acyl-carrier protein]. (3R)-3-Hydroxybutanoyl-[acyl-carrier protein] + NADP+ <=> Acetoacetyl-[acp] + NADPH + H+ (R04533, EC 1.1.1.100). Catalysed by 3-oxoacyl-[acyl-carrier protein] reductase: N564_00416.
3) (3R)-3-Hydroxybutanoyl-[acyl-carrier protein] <=> But-2-enoyl-[acyl-carrier protein]. (3R)-3-Hydroxybutanoyl-[acyl-carrier protein] <=> But-2-enoyl-[acyl-carrier protein] + H2O (R04428, EC 4.2.1.59). Catalysed by 3-hydroxyacyl-[acyl-carrier-protein] dehydratase: N564_00258.
4) But-2-enoyl-[acyl-carrier protein] <=> Butyryl-[acp]. Butyryl-[acp] + NAD+ <=> But-2-enoyl-[acyl-carrier protein] + NADH + H+ (R04429, EC 1.3.1.9). Catalysed by enoyl-[acyl-carrier protein] reductase I: N564_01397. Alternatively: Butyryl-[acp] + NADP+ <=> But-2-enoyl-[acyl-carrier protein] + NADPH + H+ (R04430, EC 1.3.1.10). Catalysed by enoyl-[acyl-carrier protein] reductase I: N564_01397.
5) Butyryl-[acp] + Malonyl-[acyl-carrier protein] <=> 3-Oxohexanoyl-[acp]. Butyryl-[acp] + Malonyl-[acyl-carrier protein] <=> 3-Oxohexanoyl-[acp] + CO2 + Acyl-carrier protein (R04952, EC 2.3.1.179). Catalysed by 3-oxoacyl-[acyl-carrier-protein] synthase II: N564_00424.
6) 3-Oxohexanoyl-[acp] <=> (3R)-3-Hydroxyhexanoyl-[acyl-carrier protein]. (3R)-3-Hydroxyhexanoyl-[acyl-carrier protein] + NADP+ <=> 3-Oxohexanoyl-[acp] + NADPH + H+ (R04953, EC 1.1.1.100). Catalysed by 3-oxoacyl-[acyl-carrier protein] reductase: N564_00416.
7) (3R)-3-Hydroxyhexanoyl-[acyl-carrier protein] <=> trans-Hex-2-enoyl-[acp]. (3R)-3-Hydroxyhexanoyl-[acyl-carrier protein] <=> trans-Hex-2-enoyl-[acp] + H2O (R04954, EC 4.2.1.59). Catalysed by 3-hydroxyacyl-[acyl-carrier-protein] dehydratase: N564_00258.
8) trans-Hex-2-enoyl-[acp] <=> Hexanoyl-[acp]. Hexanoyl-[acp] + NAD+ <=> trans-Hex-2-enoyl-[acp] + NADH + H+ (R04955, EC 1.3.1.9). Catalysed by enoyl-[acyl-carrier protein] reductase I: N564_01397. Alternatively: Hexanoyl-[acp] + NADP+ <=> trans-Hex-2-enoyl-[acp] + NADPH + H+ (R04956, EC 1.3.1.10). Catalysed by enoyl-[acyl-carrier protein] reductase I: N564_01397.
9) Hexanoyl-[acp] + Malonyl-[acyl-carrier protein] <=> 3-Oxooctanoyl-[acp]. Hexanoyl-[acp] + Malonyl-[acyl-carrier protein] <=> 3-Oxooctanoyl-[acp] + CO2 + Acyl-carrier protein (R04957, EC 2.3.1.179). Catalysed by 3-oxoacyl-[acyl-carrier-protein] synthase II: N564_00424.
10) 3-Oxooctanoyl-[acp] <=> (3R)-3-Hydroxyoctanoyl-[acyl-carrier protein]. (3R)-3-Hydroxyoctanoyl-[acyl-carrier protein] + NADP+ <=> 3-Oxooctanoyl-[acp] + NADPH + H+ (R04536, EC 1.1.1.100). Catalysed by 3-oxoacyl-[acyl-carrier protein] reductase: N564_00416.
11) (3R)-3-Hydroxyoctanoyl-[acyl-carrier protein] <=> trans-Oct-2-enoyl-[acp]. (3R)-3-Hydroxyoctanoyl-[acyl-carrier protein] <=> trans-Oct-2-enoyl-[acp] + H2O (R04537, EC 4.2.1.59). Catalysed by 3-hydroxyacyl-[acyl-carrier-protein] dehydratase: N564_00258.
12) trans-Oct-2-enoyl-[acp] <=> Octanoyl-[acp]. Octanoyl-[acp] + NAD+ <=> trans-Oct-2-enoyl-[acp] + NADH + H+ (R04958, EC 1.3.1.9). Catalysed by enoyl-[acyl-carrier protein] reductase I: N564_01397. Alternatively: Octanoyl-[acp] + NADP+ <=> trans-Oct-2-enoyl-[acp] + NADPH + H+ (R04959, EC 1.3.1.10). Catalysed by enoyl-[acyl-carrier protein] reductase I: N564_01397.
13) Octanoyl-[acp] + Malonyl-[acyl-carrier protein] <=> 3-Oxodecanoyl-[acp]. Octanoyl-[acp] + Malonyl-[acyl-carrier protein] <=> 3-Oxodecanoyl-[acp] + CO2 + Acyl-carrier protein (R04960, EC 2.3.1.179). Catalysed by 3-oxoacyl-[acyl-carrier-protein] synthase II: N564_00424.
14) 3-Oxodecanoyl-[acp] <=> (3R)-3-Hydroxydecanoyl-[acyl-carrier protein]. (3R)-3-Hydroxydecanoyl-[acyl-carrier protein] + NADP+ <=> 3-Oxodecanoyl-[acp] + NADPH (R04534, EC 1.1.1.100). Catalysed by 3-oxoacyl-[acyl-carrier protein] reductase: N564_00416.
15) (3R)-3-Hydroxydecanoyl-[acyl-carrier protein] <=> trans-Dec-2-enoyl-[acp]. (3R)-3-Hydroxydecanoyl-[acyl-carrier protein] <=> trans-Dec-2-enoyl-[acp] + H2O (R04535, EC 4.2.1.59). Catalysed by 3-hydroxyacyl-[acyl-carrier-protein] dehydratase: N564_00258.
16) trans-Dec-2-enoyl-[acp] <=> Decanoyl-[acp]. Decanoyl-[acp] + NAD+ <=> trans-Dec-2-enoyl-[acp] + NADH + H+ (R04961, EC 1.3.1.9). Catalysed by enoyl-[acyl-carrier protein] reductase I: N564_01397. Alternatively: Decanoyl-[acp] + NADP+ <=> trans-Dec-2-enoyl-[acp] + NADPH + H+ (R04962, EC 1.3.1.10). Catalysed by enoyl-[acyl-carrier protein] reductase I: N564_01397.
17) Decanoyl-[acp] + Malonyl-[acyl-carrier protein] <=> 3-Oxododecanoyl-[acp]. Decanoyl-[acp] + Malonyl-[acyl-carrier protein] <=> 3-Oxododecanoyl-[acp] + CO2 + Acyl-carrier protein (R04963, EC 2.3.1.179). Catalysed by 3-oxoacyl-[acyl-carrier-protein] synthase II: N564_00424.
18) 3-Oxododecanoyl-[acp] <=> (3R)-3-Hydroxydodecanoyl-[acyl-carrier protein]. (3R)-3-Hydroxydodecanoyl-[acyl-carrier protein] + NADP+ <=> 3-Oxododecanoyl-[acp] + NADPH + H+ (R04964, EC 1.1.1.100). Catalysed by 3-oxoacyl-[acyl-carrier protein] reductase: N564_00416.
19) (3R)-3-Hydroxydodecanoyl-[acyl-carrier protein] <=> trans-Dodec-2-enoyl-[acp]. (3R)-3-Hydroxydodecanoyl-[acyl-carrier protein] <=> trans-Dodec-2-enoyl-[acp] + H2O (R04965, EC 4.2.1.59). Catalysed by 3-hydroxyacyl-[acyl-carrier-protein] dehydratase: N564_00258.
20) trans-Dodec-2-enoyl-[acp] <=> Dodecanoyl-[acyl-carrier protein]. Dodecanoyl-[acyl-carrier protein] + NAD+ <=> trans-Dodec-2-enoyl-[acp] + NADH + H+ (R04724, EC 1.3.1.9). Catalysed by enoyl-[acyl-carrier protein] reductase I: N564_01397. Alternatively: Dodecanoyl-[acyl-carrier protein] + NADP+ <=> trans-Dodec-2-enoyl-[acp] + NADPH + H+ (R04725, EC 1.3.1.10). Catalysed by enoyl-[acyl-carrier protein] reductase I: N564_01397.
21) Dodecanoyl-[acyl-carrier protein] + Malonyl-[acyl-carrier protein] <=> 3-Oxotetradecanoyl-[acp]. Dodecanoyl-[acyl-carrier protein] + Malonyl-[acyl-carrier protein] <=> 3-Oxotetradecanoyl-[acp] + CO2 + Acyl-carrier protein (R04726, EC 2.3.1.179). Catalysed by 3-oxoacyl-[acyl-carrier-protein] synthase II: N564_00424.
22) 3-Oxotetradecanoyl-[acp] <=> (3R)-3-Hydroxytetradecanoyl-[acyl-carrier protein]. (3R)-3-Hydroxytetradecanoyl-[acyl-carrier protein] + NADP+ <=> 3-Oxotetradecanoyl-[acp] + NADPH + H+ (R04566, EC 1.1.1.100). Catalysed by 3-oxoacyl-[acyl-carrier protein] reductase: N564_00416.
23) (3R)-3-Hydroxytetradecanoyl-[acyl-carrier protein] <=> trans-Tetradec-2-enoyl-[acp]. (3R)-3-Hydroxytetradecanoyl-[acyl-carrier protein] <=> trans-Tetradec-2-enoyl-[acp] + H2O (R04568, EC 4.2.1.59). Catalysed by 3-hydroxyacyl-[acyl-carrier-protein] dehydratase: N564_00258.
24) trans-Tetradec-2-enoyl-[acp] <=> Tetradecanoyl-[acp]. Tetradecanoyl-[acp] + NAD+ <=> trans-Tetradec-2-enoyl-[acp] + NADH + H+ (R04966, EC 1.3.1.9). Catalysed by enoyl-[acyl-carrier protein] reductase I: N564_01397. Alternatively: Tetradecanoyl-[acp] + NADP+ <=> trans-Tetradec-2-enoyl-[acp] + NADPH + H+ (R04967, EC 1.3.1.10). Catalysed by enoyl-[acyl-carrier protein] reductase I: N564_01397.
25) Tetradecanoyl-[acp] + Malonyl-[acyl-carrier protein] <=> 3-Oxohexadecanoyl-[acp]. Tetradecanoyl-[acp] + Malonyl-[acyl-carrier protein] <=> 3-Oxohexadecanoyl-[acp] + CO2 + Acyl-carrier protein (R04968, EC 2.3.1.179). Catalysed by 3-oxoacyl-[acyl-carrier-protein] synthase II: N564_00424.
26) 3-Oxohexadecanoyl-[acp] <=> (3R)-3-Hydroxypalmitoyl-[acyl-carrier protein]. (3R)-3-Hydroxypalmitoyl-[acyl-carrier protein] + NADP+ <=> 3-Oxohexadecanoyl-[acp] + NADPH + H+ (R04543, EC 1.1.1.100). Catalysed by 3-oxoacyl-[acyl-carrier protein] reductase: N564_00416.
27) (3R)-3-Hydroxypalmitoyl-[acyl-carrier protein] <=> trans-Hexadec-2-enoyl-[acp]. (3R)-3-Hydroxypalmitoyl-[acyl-carrier protein] <=> trans-Hexadec-2-enoyl-[acp] + H2O (R04544, EC 4.2.1.59). Catalysed by 3-hydroxyacyl-[acyl-carrier-protein] dehydratase: N564_00258.
28) trans-Hexadec-2-enoyl-[acp] <=> Hexadecanoyl-[acp]. Hexadecanoyl-[acp] + NAD+ <=> trans-Hexadec-2-enoyl-[acp] + NADH + H+ (R04969, EC 1.3.1.9). Catalysed by enoyl-[acyl-carrier protein] reductase I: N564_01397. Alternatively: Hexadecanoyl-[acp] + NADP+ <=> trans-Hexadec-2-enoyl-[acp] + NADPH + H+ (R04970, EC 1.3.1.10). Catalysed by enoyl-[acyl-carrier protein] reductase I: N564_01397.

[Valine/isoleucine biosynthesis, pyruvate => valine / 2-oxobutanoate => isoleucine (module M00019, complete in this genome)]
1) Pyruvate <=> (S)-2-Acetolactate. (S)-2-Acetolactate + CO2 <=> 2 Pyruvate (R00226, EC 2.2.1.6). Catalysed by acetolactate synthase I/II/III large subunit: N564_00562; acetolactate synthase I/III small subunit: N564_00563.
2) (S)-2-Acetolactate <=> 3-Hydroxy-3-methyl-2-oxobutanoic acid (R05071, EC 1.1.1.86). Catalysed by ketol-acid reductoisomerase: N564_00619.
3) 3-Hydroxy-3-methyl-2-oxobutanoic acid => (R)-2,3-Dihydroxy-3-methylbutanoate. (R)-2,3-Dihydroxy-3-methylbutanoate + NADP+ <=> 3-Hydroxy-3-methyl-2-oxobutanoic acid + NADPH + H+ (R04440, EC 1.1.1.86). Catalysed by ketol-acid reductoisomerase: N564_00619.
Alternative to steps 2-3: (S)-2-Acetolactate => (R)-2,3-Dihydroxy-3-methylbutanoate. (R)-2,3-Dihydroxy-3-methylbutanoate + NADP+ <=> (S)-2-Acetolactate + NADPH + H+ (R04439, EC 1.1.1.86). Catalysed by ketol-acid reductoisomerase: N564_00619.
4) (R)-2,3-Dihydroxy-3-methylbutanoate <=> 3-Methyl-2-oxobutanoic acid. (R)-2,3-Dihydroxy-3-methylbutanoate <=> 3-Methyl-2-oxobutanoic acid + H2O (R04441, EC 4.2.1.9). Catalysed by dihydroxy-acid dehydratase: N564_00013.
5) 3-Methyl-2-oxobutanoic acid <=> L-Valine. L-Valine + 2-Oxoglutarate <=> 3-Methyl-2-oxobutanoic acid + L-Glutamate (R01214, EC 2.6.1.42). Catalysed by branched-chain amino acid aminotransferase: N564_00254.
6) New starting compound: 2-Oxobutanoate <=> (S)-2-Aceto-2-hydroxybutanoate. Pyruvate + 2-Oxobutanoate <=> (S)-2-Aceto-2-hydroxybutanoate + CO2 (R08648, EC 2.2.1.6). Catalysed by acetolactate synthase I/II/III large subunit: N564_00562; acetolactate synthase I/III small subunit: N564_00563.
7) (S)-2-Aceto-2-hydroxybutanoate <=> (R)-3-Hydroxy-3-methyl-2-oxopentanoate (R05069, EC 1.1.1.86). Catalysed by ketol-acid reductoisomerase: N564_00619.
8) (R)-3-Hydroxy-3-methyl-2-oxopentanoate => (R)-2,3-Dihydroxy-3-methylpentanoate. (R)-2,3-Dihydroxy-3-methylpentanoate + NADP+ <=> (R)-3-Hydroxy-3-methyl-2-oxopentanoate + NADPH + H+ (R05068, EC 1.1.1.86). Catalysed by ketol-acid reductoisomerase: N564_00619.
9) (R)-2,3-Dihydroxy-3-methylpentanoate <=> (S)-3-Methyl-2-oxopentanoic acid. (R)-2,3-Dihydroxy-3-methylpentanoate <=> (S)-3-Methyl-2-oxopentanoic acid + H2O (R05070, EC 4.2.1.9). Catalysed by dihydroxy-acid dehydratase: N564_00013.
10) (S)-3-Methyl-2-oxopentanoic acid <=> L-Isoleucine. L-Isoleucine + 2-Oxoglutarate <=> (S)-3-Methyl-2-oxopentanoic acid + L-Glutamate (R02199, EC 2.6.1.42). Catalysed by branched-chain amino acid aminotransferase: N564_00254.

[Histidine biosynthesis, PRPP => histidine (module M00026, complete in this genome)]
1) 5-Phospho-alpha-D-ribose 1-diphosphate <=> 1-(5-Phospho-D-ribosyl)-ATP. 1-(5-Phospho-D-ribosyl)-ATP + Diphosphate <=> ATP + 5-Phospho-alpha-D-ribose 1-diphosphate (R01071, EC 2.4.2.17). Catalysed by ATP phosphoribosyltransferase: hisG (N564_01584).
2) 1-(5-Phospho-D-ribosyl)-ATP <=> Phosphoribosyl-AMP. 1-(5-Phospho-D-ribosyl)-ATP + H2O <=> Phosphoribosyl-AMP + Diphosphate (R04035, EC 3.6.1.31). Catalysed by phosphoribosyl-AMP cyclohydrolase / phosphoribosyl-ATP pyrophosphohydrolase: N564_01591.
3) Phosphoribosyl-AMP <=> 5-(5-Phospho-D-ribosylaminoformimino)-1-(5-phosphoribosyl)-imidazole-4-carboxamide. Phosphoribosyl-AMP + H2O <=> 5-(5-Phospho-D-ribosylaminoformimino)-1-(5-phosphoribosyl)-imidazole-4-carboxamide (R04037, EC 3.5.4.19). Catalysed by phosphoribosyl-AMP cyclohydrolase / phosphoribosyl-ATP pyrophosphohydrolase: N564_01591.
4) 5-(5-Phospho-D-ribosylaminoformimino)-1-(5-phosphoribosyl)-imidazole-4-carboxamide <=> N-(5'-Phospho-D-1'-ribulosylformimino)-5-amino-1-(5''-phospho-D-ribosyl)-4-imidazolecarboxamide (R04640, EC 5.3.1.16). Catalysed by phosphoribosylformimino-5-aminoimidazole carboxamide ribotide isomerase: N564_01588.
5) N-(5'-Phospho-D-1'-ribulosylformimino)-5-amino-1-(5''-phospho-D-ribosyl)-4-imidazolecarboxamide <=> D-erythro-1-(Imidazol-4-yl)glycerol 3-phosphate. N-(5'-Phospho-D-1'-ribulosylformimino)-5-amino-1-(5''-phospho-D-ribosyl)-4-imidazolecarboxamide + L-Glutamine <=> D-erythro-1-(Imidazol-4-yl)glycerol 3-phosphate + 1-(5'-Phosphoribosyl)-5-amino-4-imidazolecarboxamide + L-Glutamate (R04558, EC 4.3.2.10). Catalysed by imidazole glycerol-phosphate synthase subunit HisF: N564_01332, N564_01590; imidazole glycerol-phosphate synthase subunit HisH: hisH (N564_01333), N564_01587.
6) D-erythro-1-(Imidazol-4-yl)glycerol 3-phosphate <=> 3-(Imidazol-4-yl)-2-oxopropyl phosphate. D-erythro-1-(Imidazol-4-yl)glycerol 3-phosphate <=> 3-(Imidazol-4-yl)-2-oxopropyl phosphate + H2O (R03457, EC 4.2.1.19). Catalysed by imidazoleglycerol-phosphate dehydratase / histidinol-phosphatase: N564_01586.
7) 3-(Imidazol-4-yl)-2-oxopropyl phosphate <=> L-Histidinol phosphate. L-Histidinol phosphate + 2-Oxoglutarate <=> 3-(Imidazol-4-yl)-2-oxopropyl phosphate + L-Glutamate (R03243, EC 2.6.1.9). Catalysed by histidinol-phosphate aminotransferase: N564_00301, N564_02385.
8) L-Histidinol phosphate <=> L-Histidinol. L-Histidinol phosphate + H2O <=> L-Histidinol + Orthophosphate (R03013, EC 3.1.3.15). Catalysed by imidazoleglycerol-phosphate dehydratase / histidinol-phosphatase: N564_01586.
9) L-Histidinol <=> L-Histidinal. L-Histidinol + NAD+ <=> L-Histidinal + NADH + H+ (R03012, EC 1.1.1.23). Catalysed by histidinol dehydrogenase: hisD (N564_01585).
10) L-Histidinal <=> L-Histidine. L-Histidinal + H2O + NAD+ <=> L-Histidine + NADH + H+ (R01163, EC 1.1.1.23). Catalysed by histidinol dehydrogenase: hisD.

[Lysine biosynthesis, succinyl-DAP pathway, aspartate => lysine (module M00016, complete in this genome)]
1) L-Aspartate <=> 4-Phospho-L-aspartate. ATP + L-Aspartate <=> ADP + 4-Phospho-L-aspartate (R00480, EC 2.7.2.4). Catalysed by aspartate kinase: N564_00570.
2) 4-Phospho-L-aspartate <=> L-Aspartate 4-semialdehyde. L-Aspartate 4-semialdehyde + Orthophosphate + NADP+ <=> 4-Phospho-L-aspartate + NADPH + H+ (R02291, EC 1.2.1.11). Catalysed by aspartate-semialdehyde dehydrogenase: N564_00990.
3) L-Aspartate 4-semialdehyde <=> (2S,4S)-4-Hydroxy-2,3,4,5-tetrahydrodipicolinate. L-Aspartate 4-semialdehyde + Pyruvate <=> (2S,4S)-4-Hydroxy-2,3,4,5-tetrahydrodipicolinate + H2O (R10147, EC 4.3.3.7). Catalysed by 4-hydroxy-tetrahydrodipicolinate synthase: N564_00785.
4) (2S,4S)-4-Hydroxy-2,3,4,5-tetrahydrodipicolinate <=> 2,3,4,5-Tetrahydrodipicolinate. 2,3,4,5-Tetrahydrodipicolinate + NAD+ + H2O <=> (2S,4S)-4-Hydroxy-2,3,4,5-tetrahydrodipicolinate + NADH + H+ (R04198, EC 1.17.1.8). Catalysed by 4-hydroxy-tetrahydrodipicolinate reductase: N564_00190. Alternatively: 2,3,4,5-Tetrahydrodipicolinate + NADP+ + H2O <=> (2S,4S)-4-Hydroxy-2,3,4,5-tetrahydrodipicolinate + NADPH + H+ (R04199, EC 1.17.1.8). Catalysed by 4-hydroxy-tetrahydrodipicolinate reductase: N564_00190.
5) 2,3,4,5-Tetrahydrodipicolinate <=> N-Succinyl-2-L-amino-6-oxoheptanedioate. Succinyl-CoA + 2,3,4,5-Tetrahydrodipicolinate + H2O <=> CoA + N-Succinyl-2-L-amino-6-oxoheptanedioate (R04365, EC 2.3.1.117). Catalysed by 2,3,4,5-tetrahydropyridine-2,6-dicarboxylate N-succinyltransferase: N564_01592.
6) N-Succinyl-2-L-amino-6-oxoheptanedioate <=> N-Succinyl-LL-2,6-diaminoheptanedioate. N-Succinyl-LL-2,6-diaminoheptanedioate + 2-Oxoglutarate <=> N-Succinyl-2-L-amino-6-oxoheptanedioate + L-Glutamate (R04475, EC 2.6.1.17). Catalysed by acetylornithine/N-succinyldiaminopimelate aminotransferase: N564_00212.
7) N-Succinyl-LL-2,6-diaminoheptanedioate <=> LL-2,6-Diaminoheptanedioate. N-Succinyl-LL-2,6-diaminoheptanedioate + H2O <=> Succinate + LL-2,6-Diaminoheptanedioate (R02734, EC 3.5.1.18). Catalysed by succinyl-diaminopimelate desuccinylase: N564_01015.
8) LL-2,6-Diaminoheptanedioate <=> meso-2,6-Diaminoheptanedioate (R02735, EC 5.1.1.7). Catalysed by diaminopimelate epimerase: N564_01522.
9) meso-2,6-Diaminoheptanedioate <=> L-Lysine. meso-2,6-Diaminoheptanedioate <=> L-Lysine + CO2 (R00451, EC 4.1.1.20). Catalysed by diaminopimelate decarboxylase: N564_00298.

[Heme biosynthesis, plants and bacteria, glutamate => heme (module M00121, complete in this genome)]
1) L-Glutamate <=> L-Glutamyl-tRNA(Glu). tRNA(Glu) + L-Glutamate + ATP <=> L-Glutamyl-tRNA(Glu) + Diphosphate + AMP (R05578, EC 6.1.1.17). Catalysed by glutamyl-tRNA synthetase: N564_00820, N564_01306.
2) L-Glutamyl-tRNA(Glu) <=> (S)-4-Amino-5-oxopentanoate. L-Glutamyl-tRNA(Glu) + NADPH + H+ <=> (S)-4-Amino-5-oxopentanoate + tRNA(Glu) + NADP+ (R04109, EC 1.2.1.70). Catalysed by glutamyl-tRNA reductase: N564_00528.
3) (S)-4-Amino-5-oxopentanoate <=> 5-Aminolevulinate. 5-Aminolevulinate <=> (S)-4-Amino-5-oxopentanoate (R02272, EC 5.4.3.8). Catalysed by glutamate-1-semialdehyde 2,1-aminomutase: N564_00828.
4) 5-Aminolevulinate <=> Porphobilinogen. 2 5-Aminolevulinate <=> Porphobilinogen + 2 H2O (R00036, EC 4.2.1.24). Catalysed by porphobilinogen synthase: N564_00961.
5) Porphobilinogen <=> Hydroxymethylbilane. 4 Porphobilinogen + H2O <=> Hydroxymethylbilane + 4 Ammonia (R00084, EC 2.5.1.61). Catalysed by hydroxymethylbilane synthase: hemC (N564_00531).
6) Hydroxymethylbilane <=> Uroporphyrinogen III. Hydroxymethylbilane <=> Uroporphyrinogen III + H2O (R03165, EC 4.2.1.75). Catalysed by uroporphyrinogen-III synthase: N564_01048.
7) Uroporphyrinogen III <=> Coproporphyrinogen III. Uroporphyrinogen III <=> Coproporphyrinogen III + 4 CO2 (R03197, EC 4.1.1.37). Catalysed by uroporphyrinogen decarboxylase: N564_01206.
8) Coproporphyrinogen III <=> Protoporphyrinogen IX. Coproporphyrinogen III + 2 S-Adenosyl-L-methionine <=> Protoporphyrinogen IX + 2 CO2 + 2 L-Methionine + 2 5'-Deoxyadenosine (R06895, EC 1.3.98.3). Catalysed by oxygen-independent coproporphyrinogen III oxidase: N564_00958.
9) Protoporphyrinogen IX <=> Protoporphyrin. Protoporphyrinogen IX + 3 Acceptor <=> Protoporphyrin + 3 Reduced acceptor (R12605, EC 1.3.99.-). Catalysed by protoporphyrinogen IX oxidase: N564_00345.
10) Protoporphyrin <=> Heme. Protoporphyrin + Fe2+ <=> Heme + 2 H+ (R00310, EC 4.98.1.1). Catalysed by protoporphyrin/coproporphyrin ferrochelatase: N564_00490.

[Pimeloyl-ACP biosynthesis, BioC-BioH pathway, malonyl-ACP => pimeloyl-ACP (module M00572, complete in this genome)]
1) Malonyl-[acyl-carrier protein] <=> Malonyl-[acp] methyl ester. S-Adenosyl-L-methionine + Malonyl-[acyl-carrier protein] <=> S-Adenosyl-L-homocysteine + Malonyl-[acp] methyl ester (R09543, EC 2.1.1.197). Catalysed by malonyl-CoA O-methyltransferase: N564_00288.
2) Malonyl-[acp] methyl ester <=> 3-Ketoglutaryl-[acp] methyl ester. Malonyl-[acp] methyl ester + Malonyl-[acyl-carrier protein] <=> 3-Ketoglutaryl-[acp] methyl ester + CO2 + Acyl-carrier protein (R10115, EC 2.3.1.179). Catalysed by 3-oxoacyl-[acyl-carrier-protein] synthase II: N564_00424.
3) 3-Ketoglutaryl-[acp] methyl ester <=> 3-Hydroxyglutaryl-[acp] methyl ester. 3-Ketoglutaryl-[acp] methyl ester + NADPH + H+ <=> 3-Hydroxyglutaryl-[acp] methyl ester + NADP+ (R10116, EC 1.1.1.100). Catalysed by 3-oxoacyl-[acyl-carrier protein] reductase: N564_00416.
4) 3-Hydroxyglutaryl-[acp] methyl ester <=> Enoylglutaryl-[acp] methyl ester. 3-Hydroxyglutaryl-[acp] methyl ester <=> Enoylglutaryl-[acp] methyl ester + H2O (R10117, EC 4.2.1.59). Catalysed by 3-hydroxyacyl-[acyl-carrier-protein] dehydratase: N564_00258.
5) Enoylglutaryl-[acp] methyl ester <=> Glutaryl-[acp] methyl ester. Enoylglutaryl-[acp] methyl ester + NADPH + H+ <=> Glutaryl-[acp] methyl ester + NADP+ (R10118, EC 1.3.1.10). Catalysed by enoyl-[acyl-carrier protein] reductase I: N564_01397.
6) Glutaryl-[acp] methyl ester <=> 3-Ketopimeloyl-[acp] methyl ester. Glutaryl-[acp] methyl ester + Malonyl-[acyl-carrier protein] <=> 3-Ketopimeloyl-[acp] methyl ester + CO2 + Acyl-carrier protein (R10119, EC 2.3.1.179). Catalysed by 3-oxoacyl-[acyl-carrier-protein] synthase II: N564_00424.
7) 3-Ketopimeloyl-[acp] methyl ester <=> 3-Hydroxypimeloyl-[acp] methyl ester. 3-Ketopimeloyl-[acp] methyl ester + NADPH + H+ <=> 3-Hydroxypimeloyl-[acp] methyl ester + NADP+ (R10120, EC 1.1.1.100). Catalysed by 3-oxoacyl-[acyl-carrier protein] reductase: N564_00416.
8) 3-Hydroxypimeloyl-[acp] methyl ester <=> Enoylpimeloyl-[acp] methyl ester. 3-Hydroxypimeloyl-[acp] methyl ester <=> Enoylpimeloyl-[acp] methyl ester + H2O (R10121, EC 4.2.1.59). Catalysed by 3-hydroxyacyl-[acyl-carrier-protein] dehydratase: N564_00258.
9) Enoylpimeloyl-[acp] methyl ester <=> Pimeloyl-[acyl-carrier protein] methyl ester. Enoylpimeloyl-[acp] methyl ester + NADPH + H+ <=> Pimeloyl-[acyl-carrier protein] methyl ester + NADP+ (R10122, EC 1.3.1.10). Catalysed by enoyl-[acyl-carrier protein] reductase I: N564_01397.
10) Pimeloyl-[acyl-carrier protein] methyl ester <=> Pimeloyl-[acyl-carrier protein]. Pimeloyl-[acyl-carrier protein] methyl ester + H2O <=> Pimeloyl-[acyl-carrier protein] + Methanol (R09725, EC 3.1.1.85). Catalysed by pimeloyl-[acyl-carrier protein] methyl ester esterase: N564_00289.

[Deoxyribonucleotide biosynthesis, ADP/GDP/CDP/UDP => dATP/dGTP/dCTP/dUTP (module M00053, complete in this genome)]
1) ADP <=> dADP. dADP + Thioredoxin disulfide + H2O <=> Thioredoxin + ADP (R02017, EC 1.17.4.1). Catalysed by ribonucleoside-diphosphate reductase alpha chain: N564_00023; ribonucleoside-diphosphate reductase beta chain: N564_00216.
2) dADP <=> dATP. ATP + dADP <=> ADP + dATP (R01137, EC 2.7.4.6). Catalysed by nucleoside-diphosphate kinase: N564_00316.
3) New starting compound: GDP <=> dGDP. dGDP + Thioredoxin disulfide + H2O <=> GDP + Thioredoxin (R02019, EC 1.17.4.1). Catalysed by ribonucleoside-diphosphate reductase alpha chain: N564_00023; ribonucleoside-diphosphate reductase beta chain: N564_00216.
4) dGDP <=> dGTP. ATP + dGDP <=> ADP + dGTP (R01857, EC 2.7.4.6). Catalysed by nucleoside-diphosphate kinase: N564_00316.
5) New starting compound: CDP <=> dCDP. dCDP + Thioredoxin disulfide + H2O <=> Thioredoxin + CDP (R02024, EC 1.17.4.1). Catalysed by ribonucleoside-diphosphate reductase alpha chain: N564_00023; ribonucleoside-diphosphate reductase beta chain: N564_00216.
6) dCDP <=> dCTP. ATP + dCDP <=> ADP + dCTP (R02326, EC 2.7.4.6). Catalysed by nucleoside-diphosphate kinase: N564_00316.
7) New starting compound: UDP <=> dUDP. dUDP + Thioredoxin disulfide + H2O <=> Thioredoxin + UDP (R02018, EC 1.17.4.1). Catalysed by ribonucleoside-diphosphate reductase alpha chain: N564_00023; ribonucleoside-diphosphate reductase beta chain: N564_00216.
8) dUDP <=> dUTP. ATP + dUDP <=> ADP + dUTP (R02331, EC 2.7.4.6). Catalysed by nucleoside-diphosphate kinase: N564_00316.

[Gluconeogenesis, oxaloacetate => fructose-6P (module M00003, complete in this genome)]
1) Oxaloacetate <=> Phosphoenolpyruvate. ATP + Oxaloacetate <=> ADP + Phosphoenolpyruvate + CO2 (R00341, EC 4.1.1.49). Catalysed by phosphoenolpyruvate carboxykinase (ATP): N564_00899.
2) Phosphoenolpyruvate <=> 2-Phospho-D-glycerate. 2-Phospho-D-glycerate <=> Phosphoenolpyruvate + H2O (R00658, EC 4.2.1.11). Catalysed by enolase 1/2/3: eno (N564_01667).
3) 2-Phospho-D-glycerate <=> 3-Phospho-D-glycerate (R01518, EC 5.4.2.12). Catalysed by 2,3-bisphosphoglycerate-independent phosphoglycerate mutase: N564_00415.
4) 3-Phospho-D-glycerate <=> 3-Phospho-D-glyceroyl phosphate. ATP + 3-Phospho-D-glycerate <=> ADP + 3-Phospho-D-glyceroyl phosphate (R01512, EC 2.7.2.3). Catalysed by phosphoglycerate kinase: pgk (N564_01399).
5) 3-Phospho-D-glyceroyl phosphate <=> D-Glyceraldehyde 3-phosphate. D-Glyceraldehyde 3-phosphate + Orthophosphate + NAD+ <=> 3-Phospho-D-glyceroyl phosphate + NADH + H+ (R01061, EC 1.2.1.12). Catalysed by glyceraldehyde 3-phosphate dehydrogenase (phosphorylating): N564_01400.
6) D-Glyceraldehyde 3-phosphate <=> Glycerone phosphate (R01015, EC 5.3.1.1). Catalysed by triosephosphate isomerase (TIM): N564_01398.
7) Glycerone phosphate + D-Glyceraldehyde 3-phosphate <=> D-Fructose 1,6-bisphosphate. D-Fructose 1,6-bisphosphate <=> Glycerone phosphate + D-Glyceraldehyde 3-phosphate (R01068, EC 4.1.2.13). Catalysed by fructose-bisphosphate aldolase, class II: N564_00585.
8) D-Fructose 1,6-bisphosphate <=> D-Fructose 6-phosphate. D-Fructose 1,6-bisphosphate + H2O <=> D-Fructose 6-phosphate + Orthophosphate (R00762, EC 3.1.3.11). Catalysed by fructose-1,6-bisphosphatase I: N564_00816.

[PreQ1 biosynthesis, GTP => 7-Aminomethyl-7-deazaguanine (module M00988, complete in this genome)]
1) GTP <=> Formamidopyrimidine nucleoside triphosphate. GTP + H2O <=> Formamidopyrimidine nucleoside triphosphate (R00428, EC 3.5.4.16). Catalysed by GTP cyclohydrolase IA: N564_00187; GTP cyclohydrolase I: N564_00689.
2) Formamidopyrimidine nucleoside triphosphate <=> 2,5-Diaminopyrimidine nucleoside triphosphate. Formamidopyrimidine nucleoside triphosphate + H2O <=> 2,5-Diaminopyrimidine nucleoside triphosphate + Formate (R05046, EC 3.5.4.16). Catalysed by GTP cyclohydrolase IA: N564_00187; GTP cyclohydrolase I: N564_00689.
3) 2,5-Diaminopyrimidine nucleoside triphosphate <=> 2,5-Diamino-6-(5'-triphosphoryl-3',4'-trihydroxy-2'-oxopentyl)-amino-4-oxopyrimidine (R05048, EC 3.5.4.16). Catalysed by GTP cyclohydrolase IA: N564_00187; GTP cyclohydrolase I: N564_00689.
4) 2,5-Diamino-6-(5'-triphosphoryl-3',4'-trihydroxy-2'-oxopentyl)-amino-4-oxopyrimidine <=> 7,8-Dihydroneopterin 3'-triphosphate. 7,8-Dihydroneopterin 3'-triphosphate + H2O <=> 2,5-Diamino-6-(5'-triphosphoryl-3',4'-trihydroxy-2'-oxopentyl)-amino-4-oxopyrimidine (R04639, EC 3.5.4.16). Catalysed by GTP cyclohydrolase IA: N564_00187; GTP cyclohydrolase I: N564_00689.
5) 7,8-Dihydroneopterin 3'-triphosphate <=> 6-Carboxy-5,6,7,8-tetrahydropterin. 7,8-Dihydroneopterin 3'-triphosphate + H2O <=> 6-Carboxy-5,6,7,8-tetrahydropterin + Acetaldehyde + Triphosphate (R09959, EC 4.1.2.50). Catalysed by 6-pyruvoyltetrahydropterin/6-carboxytetrahydropterin synthase: N564_00151.
6) 6-Carboxy-5,6,7,8-tetrahydropterin <=> 7-Carboxy-7-carbaguanine. 6-Carboxy-5,6,7,8-tetrahydropterin <=> 7-Carboxy-7-carbaguanine + Ammonia (R10002, EC 4.3.99.3). Catalysed by 7-carboxy-7-deazaguanine synthase: N564_00152.
7) 7-Carboxy-7-carbaguanine <=> 7-Cyano-7-carbaguanine. 2 ATP + Ammonia + 7-Carboxy-7-carbaguanine <=> 2 AMP + 2 Diphosphate + 7-Cyano-7-carbaguanine (R09978, EC 6.3.4.20). Catalysed by 7-cyano-7-deazaguanine synthase: N564_00016.
8) 7-Cyano-7-carbaguanine <=> 7-Aminomethyl-7-carbaguanine. 7-Aminomethyl-7-carbaguanine + 2 NADP+ <=> 7-Cyano-7-carbaguanine + 2 NADPH + 2 H+ (R07605, EC 1.7.1.13). Catalysed by 7-cyano-7-deazaguanine reductase: N564_01720.

[Shikimate pathway, phosphoenolpyruvate + erythrose-4P => chorismate (module M00022, complete in this genome)]
1) Phosphoenolpyruvate + D-Erythrose 4-phosphate <=> 2-Dehydro-3-deoxy-D-arabino-heptonate 7-phosphate. Phosphoenolpyruvate + D-Erythrose 4-phosphate + H2O <=> 2-Dehydro-3-deoxy-D-arabino-heptonate 7-phosphate + Orthophosphate (R01826, EC 2.5.1.54). Catalysed by 3-deoxy-7-phosphoheptulonate synthase: N564_00700.
2) 2-Dehydro-3-deoxy-D-arabino-heptonate 7-phosphate <=> 3-Dehydroquinate. 2-Dehydro-3-deoxy-D-arabino-heptonate 7-phosphate <=> 3-Dehydroquinate + Orthophosphate (R03083, EC 4.2.3.4). Catalysed by 3-dehydroquinate synthase: N564_00974.
3) 3-Dehydroquinate <=> 3-Dehydroshikimate. 3-Dehydroquinate <=> 3-Dehydroshikimate + H2O (R03084, EC 4.2.1.10). Catalysed by 3-dehydroquinate dehydratase II: N564_01790.
4) 3-Dehydroshikimate <=> Shikimate. Shikimate + NADP+ <=> 3-Dehydroshikimate + NADPH + H+ (R02413, EC 1.1.1.25). Catalysed by shikimate dehydrogenase: N564_00388.
5) Shikimate <=> Shikimate 3-phosphate. ATP + Shikimate <=> ADP + Shikimate 3-phosphate (R02412, EC 2.7.1.71). Catalysed by shikimate kinase: N564_00370.
6) Shikimate 3-phosphate <=> 5-O-(1-Carboxyvinyl)-3-phosphoshikimate. Phosphoenolpyruvate + Shikimate 3-phosphate <=> Orthophosphate + 5-O-(1-Carboxyvinyl)-3-phosphoshikimate (R03460, EC 2.5.1.19). Catalysed by 3-phosphoshikimate 1-carboxyvinyltransferase: N564_00864.
7) 5-O-(1-Carboxyvinyl)-3-phosphoshikimate <=> Chorismate. 5-O-(1-Carboxyvinyl)-3-phosphoshikimate <=> Chorismate + Orthophosphate (R01714, EC 4.2.3.5). Catalysed by chorismate synthase: N564_01625.

[Citrate cycle, first carbon oxidation, oxaloacetate => 2-oxoglutarate (module M00010, complete in this genome)]
1) Oxaloacetate + Acetyl-CoA <=> Citrate. Citrate + CoA <=> Acetyl-CoA + H2O + Oxaloacetate (R00351, EC 2.3.3.1). Catalysed by citrate synthase: N564_01675.
2) Citrate <=> Isocitrate. Citrate <=> cis-Aconitate + H2O (R01325, EC 4.2.1.3). Catalysed by aconitate hydratase 2 / 2-methylisocitrate dehydratase: N564_00811. Then: Isocitrate <=> cis-Aconitate + H2O (R01900, EC 4.2.1.3). Catalysed by aconitate hydratase 2 / 2-methylisocitrate dehydratase: N564_00811. Alternatively: Citrate <=> Isocitrate (R01324, EC 4.2.1.3). Catalysed by aconitate hydratase 2 / 2-methylisocitrate dehydratase: N564_00811.
3) Isocitrate <=> 2-Oxoglutarate. Isocitrate + NADP+ <=> Oxalosuccinate + NADPH + H+ (R01899, EC 1.1.1.42). Catalysed by isocitrate dehydrogenase: N564_00517. Then: Oxalosuccinate <=> 2-Oxoglutarate + CO2 (R00268, EC 1.1.1.42). Catalysed by isocitrate dehydrogenase: N564_00517. Alternatively: Isocitrate + NADP+ <=> 2-Oxoglutarate + CO2 + NADPH + H+ (R00267, EC 1.1.1.42). Catalysed by isocitrate dehydrogenase: N564_00517.

[UDP-MurNAc biosynthesis, Fru-6P => UDP-MurNAc (module M00995, complete in this genome)]
1) D-Fructose 6-phosphate <=> D-Glucosamine 6-phosphate. L-Glutamine + D-Fructose 6-phosphate <=> L-Glutamate + D-Glucosamine 6-phosphate (R00768, EC 2.6.1.16). Catalysed by glutamine---fructose-6-phosphate transaminase (isomerizing): N564_01362.
2) D-Glucosamine 6-phosphate <=> alpha-D-Glucosamine 1-phosphate. alpha-D-Glucosamine 1-phosphate <=> D-Glucosamine 6-phosphate (R02060, EC 5.4.2.10). Catalysed by phosphoglucosamine mutase: glmM (N564_00343).
